One subsystem of SRR9206458.asm1 (Gibbons-Lab/2021_microbiome_course_data), a genome-scale metabolic model of an organism or community that the file does not name: 3 reactions and 3 genes.
The model file names no subsystems; reactions are grouped by the subsystem or pathway that their identifiers have in BiGG, VMH, KEGG or MetaCyc, so a group may be only a fragment of its pathway.

1. Myo-inositol 1-phosphatase
   H2O + 1D-myo-Inositol 1-phosphate => Myo-Inositol + Phosphate  (cytosol)
   Genes: k141_14_34

2. UDP-N-acetylglucosamine 1-carboxyvinyltransferase
   Phosphoenolpyruvate + UDP-N-acetyl-D-glucosamine => Phosphate + UDP-N-acetyl-3-O-(1-carboxyvinyl)-D-glucosamine  (cytosol)
   Genes: k141_51_99

3. UDP-N-acetylglucosamine-N-acetylmuramyl-(pentapeptide)pyrophosphoryl-undecaprenol N-acetylglucosamine transferase
   Undecaprenyl-diphospho-N-acetylmuramoyl-L-alanyl-gamma-D-glutamyl-L-lysyl-D-alanyl-D-alanine + UDP-N-acetyl-D-glucosamine <=> Undecaprenyl-diphospho-N-acetylmuramoyl-(N-acetylglucosamine)-L-alanyl-gamma-D-glutamyl-L-lysyl-D-alanyl-D-alanine + UDP + H+  (cytosol)
   Genes: k141_23_188

Subsystem: Cell Wall/Membrane/Envelope Metabolism